S9_minglc_871_04-11-2021 (andreas-wagner-uzh/community-assembly-2022): C5-Branched dibasic acid metabolism
Organism: an organism or community that the file does not name
3 reactions.
The model file names no subsystems; reactions are grouped by the subsystem or pathway that their identifiers have in BiGG, VMH, KEGG or MetaCyc, so a group may be only a fragment of its pathway.

1. (S)-2-Methylmalate hydro-lyase
   S-Citramalate <-> H2O + Mesaconate  (cytosol)

2. 4-Methylene-L-glutamine amidohydrolase
   H2O + 4-Methylene-L-glutamine <-> NH3 + 4-Methylene-L-glutamate  (cytosol)

3. L-Citramalyl-CoA hydro-lyase
   L-Citramalyl-CoA <-> H2O + Itaconyl-CoA  (cytosol)